One subsystem of AGORA2 Leuconostoc gelidum JB7, a genome-scale metabolic model of Leuconostoc gelidum JB7, version 2.01: 12 reactions and 11 genes.
Reactions are grouped by the subsystem they have in other AGORA2 strains.

reaction | equation | compartment | EC | gene rule | PMID
S-adenosylmethione:2-demthylmenaquinole methyltransferase (menaquinone 8) | 2-Demethylmenaquinol 8 + S-Adenosyl-L-methionine -> S-Adenosyl-L-homocysteine + H+ + Menaquinol 8 | cytoplasm | 2.1.1.163 | 1229756.3.peg.1786 | -
S-adenosylmethione:2-demthylmenaquinone methyltransferase (menaquinone 8) | 2-Demethylmenaquinone 8 + S-Adenosyl-L-methionine <-> S-Adenosyl-L-homocysteine + H+ + Menaquinone 8 | cytoplasm | - | 1229756.3.1786.peg | -
isochorismate synthase | chorismate <-> Isochorismate | cytoplasm | 5.4.99.6 | 1229756.3.905.peg | -
2-succinyl-5-enolpyruvyl-6-hydroxy-3-cyclohexene-1-carboxylic-acid synthase | 2-Oxoglutarate + H+ + Isochorismate -> 2-Succinyl-5-enolpyruvyl-6-hydroxy-3-cyclohexene-1-carboxylate + CO2 | cytoplasm | 2.2.1.9 | 1229756.3.906.peg | -
2-succinyl-6-hydroxy-2,4-cyclohexadiene-1-carboxylate synthase | 2-Succinyl-5-enolpyruvyl-6-hydroxy-3-cyclohexene-1-carboxylate -> 2-Succinyl-6-hydroxy-2,4-cyclohexadiene-1-carboxylate + Pyruvate | cytoplasm | 4.2.99.20 | 1229756.3.907.peg | -
O-succinylbenzoate-CoA synthase | 2-Succinyl-6-hydroxy-2,4-cyclohexadiene-1-carboxylate -> H2O + o-Succinylbenzoate | cytoplasm | 4.2.1.- | 1229756.3.908.peg | -
o-succinylbenzoate-CoA ligase | ATP + CoA + o-Succinylbenzoate -> AMP + Diphosphate + O-Succinylbenzoyl-CoA | cytoplasm | 6.2.1.26 | 1229756.3.1787.peg | -
1,4-dihydroxy-2-naphthoyl-CoA synthase | H+ + O-Succinylbenzoyl-CoA -> 1,4-Dihydroxy-2-naphthoyl-CoA + H2O | cytoplasm | - | 1229756.3.peg.1802 | -
1,4-dihydroxy-2-naphthoyl-CoA hydrolase | 1,4-Dihydroxy-2-naphthoyl-CoA + H2O -> CoA + 1,4-Dihydroxy-2-naphthoate + H+ | cytoplasm | - | 1229756.3.1803.peg | -
1,4-dihydroxy-2-naphthoate octaprenyltransferase | 1,4-Dihydroxy-2-naphthoate + all-trans-Octaprenyl diphosphate -> 2-Demethylmenaquinone 8 + CO2 + H+ + Diphosphate | cytoplasm | - | 1229756.3.425.peg | -
naphthoate synthase | O-Succinylbenzoyl-CoA -> CoA + 1,4-Dihydroxy-2-naphthoate | cytoplasm | 4.1.3.36 | 1229756.3.1802.peg | -
2-Octaprenyl-6-methoxy-benzoquinol methylase | 2-Octaprenyl-6-methoxy-1,4-benzoquinol + S-Adenosyl-L-methionine -> 2-Octaprenyl-3-methyl-6-methoxy- 1,4-benzoquinol + S-Adenosyl-L-homocysteine + H+ | cytoplasm | 2.1.1.201 | 1229756.3.peg.1786 | -

Genes: 1229756.3.peg.1786, 1229756.3.1786.peg, 1229756.3.425.peg, 1229756.3.peg.1802, 1229756.3.905.peg, 1229756.3.1803.peg, 1229756.3.1802.peg, 1229756.3.906.peg, 1229756.3.907.peg, 1229756.3.1787.peg, 1229756.3.908.peg

Subsystem: Ubiquinone and other terpenoid-quinone biosynthesis